Generic genome-scale metabolic model of Homo sapiens (QuantitativeBiology/ai-hackathon-humangem): Tryptophan metabolism
Organism: Homo sapiens
17 reactions and 21 genes.

1. Kynurenine-Oxoglutarate Transaminase (MAR02765), EC 2.6.1.7
   AKG + kynurenine => 4-hydroxy-2-quinolinecarboxylic acid + glutamate + H2O  (mitochondria)
   Genes: AADAT or KYAT3
   Evidence: PMID 10756023

2. Kynurenine-Oxoglutarate Transaminase (MAR03048), EC 2.6.1.7
   3-hydroxy-L-kynurenine + AKG <=> glutamate + H2O + xanthurenate  (mitochondria)
   Genes: AADAT
   Evidence: PMID 10559215, 8908429

3. Alcohol Dehydrogenase (MAR02858), EC 1.1.1.1
   5-hydroxytryptophol + NADP+ <=> 5-hydroxyindoleacetaldehyde + H+ + NADPH  (mitochondria)
   Genes: ADHFE1
   Evidence: PMID 10336614

4. 5-Hydroxyindoleacetaldehyde:NAD+ Oxidoreductase, Mitochondrial (MAR00051), EC 1.2.1.88
   5-hydroxyindoleacetaldehyde + H2O + NAD+ => 5-hydroxyindoleacetate + 2 H+ + NADH  (mitochondria)
   Genes: ALDH2 or ALDH1B1
   Evidence: PMID 11306106

5. tryptase (melatonin) (MAR03119), EC 3.4.21.59
   H2O + melatonin <=> 6-hydroxymelatonin + 2 H+  (cytosol)
   Evidence: PMID 12044950

6. glutathione transferase (melatonin) (MAR03120), EC 2.5.1.18
   4 H+ + 3 melatonin + 4 O2- => 3 formyl-N-acetyl-5-methoxykynurenamine + 2 H2O  (cytosol)
   Evidence: PMID 12044950

7. Glutathione Transferase (MAR03124), EC 2.5.1.18
   3-hydroxykynurenine-O-beta-D-glucoside + GSH <=> glutathionyl-3-hydroxykynurenine glucoside + H2O  (mitochondria)
   Genes: MGST1 or GSTZ1 or GSTK1
   Evidence: PMID 10409626

8. (S)-3-hydroxybutanoyl-CoA hydro-lyase (MAR03164), EC 4.2.1.17
   crotonyl-CoA + H2O => (S)-3-hydroxybutyryl-CoA  (mitochondria)
   Genes: ECHS1
   Evidence: PMID 1735445, 8012501, 8188243, 13295248

9. (S)-3-Hydroxybutanoyl-CoA:NAD+ oxidoreductase (MAR03166), EC 1.1.1.35, 1.1.1.211
   (S)-3-hydroxybutyryl-CoA + NAD+ => acetoacetyl-CoA + H+ + NADH  (mitochondria)
   Genes: HSD17B10 and HADHA and HADH
   Evidence: PMID 10231530, 10329704, 1651711, 1735445, 6773478, 7150615, 8188243, 8687463, 9553139, 8687463, 10231530

10. acetyl-CoA:acetyl-CoA C-acetyltransferase (MAR03885), EC 2.3.1.9
   acetoacetyl-CoA + CoA <=> 2 acetyl-CoA  (mitochondria)
   Genes: ACAT1
   Evidence: PMID 10064897, 10806397, 1121274, 11330060, 15733928, 1679347, 16927236, 17236799, 1735445, 1979337, 3194209, 6131897, 6378901, 7911016, 8241273, 3709573

11. peptidyl-dipeptidase A (melatonin) (MAR03168), EC 3.4.15.1
   H2O + melatonin <=> H+ + melatonin radical  (cytosol)
   Evidence: PMID 12044950

12. melatonin radical to cyclic-3-hydroxymelatonin conversion (MAR03255)
   melatonin radical => cyclic-3-hydroxymelatonin + H+  (cytosol)
   Evidence: PMID 12044950

13. 2-amino-3-carboxymuconate semialdehyde to quinolinate conversion (MAR04250)
   2-amino-3-carboxymuconate semialdehyde => H+ + H2O + quinolinate  (cytosol)

14. dopa decarboxylase (3-hydroxy-L-kynurenine) (MAR08091), EC 4.1.1.28
   3-hydroxy-L-kynurenine + H+ => 3-hydroxykynurenamine + CO2  (cytosol)
   Genes: DDC

15. 3-Hydroxykynurenamine:oxygen oxidoreductase(deaminating)(flavin-containing) (MAR08092), EC 1.4.3.4
   3-hydroxykynurenamine + O2 => 4,8-dihydroxyquinoline + H+ + H2O2 + NH3  (cytosol)
   Genes: MAOB or MAOA

16. Indole-3-acetaldehyde:NAD+ oxidoreductase (MAR08563), EC 1.2.1.4, 1.2.1.5
   H2O + indole-3-acetaldehyde + NAD+ => 2 H+ + indoleacetate + NADH  (mitochondria)
   Genes: ALDH2 or ALDH1B1 or ALDH7A1

17. unspecific monooxygenase (melatonin) (MAR08566), EC 1.14.14.1
   H+ + melatonin + NADPH + O2 => 6-hydroxymelatonin + H2O + NADP+  (cytosol)
   Genes: CYP1B1 or CYP1A1 or CYP1A2 or CYP2C19

Genes: ALDH2, ALDH1B1, AADAT, KYAT3, ADHFE1, MGST1, GSTZ1, GSTK1, ECHS1, HSD17B10, HADHA, HADH, ACAT1, DDC, MAOB, MAOA, ALDH7A1, CYP1B1, CYP1A1, CYP1A2, CYP2C19